# Glyoxylate and dicarboxylate metabolism - Cardinium endosymbiont of Sogatella furcifera
KEGG pathway cec00630
Organism: Cardinium endosymbiont of Sogatella furcifera (Prokaryotes > Bacteria > Bacteroidota > Cardinium)
Genes are placed on KEGG's reference pathway by orthology. The organism may not use every step.
Class: Metabolism > Carbohydrate metabolism

Reactions
Glycine => L-Serine. 5,10-Methylenetetrahydrofolate + Glycine + H2O <=> Tetrahydrofolate + L-Serine (R00945, EC 2.1.2.1). Catalysed by glycine hydroxymethyltransferase: CE557_202.
Glycine => Ammonia. Glycine + Tetrahydrofolate + NAD+ <=> 5,10-Methylenetetrahydrofolate + Ammonia + CO2 + NADH + H+ (R01221, EC 1.4.1.27). Catalysed by dihydrolipoyl dehydrogenase: CE557_470.
Acetate => Acetyl-CoA. ATP + Acetate + CoA <=> AMP + Diphosphate + Acetyl-CoA (R00235, EC 6.2.1.1). Catalysed by acetyl-CoA synthetase: CE557_541.
